Path2Models BMID000000140468: Aflatoxin biosynthesis
Organism: Shigella sonnei (strain Ss046)
1 reaction and 4 genes.
The model assigns no subsystems; reactions are grouped by the KEGG pathway of their KEGG reaction, so a group may be only a fragment of its pathway. Arrows are two-way because the pipeline did not curate directions.

- H(+) + malonyl-CoA(5-) + ADP + phosphate <-> acetyl-CoA(4-) + ATP + bicarbonate in the intracellular. Acetyl-CoA:carbon-dioxide ligase (ADP-forming) (EC 6.4.1.2), encoded by SSON_0197 or SSON_2374 or SSON_3396 or SSON_3397.